Pathway: Biosynthesis of secondary metabolites - Sporosarcina sp. ANT_H38 (part 1 of 2)
KEGG pathway spoh01110
Organism: Sporosarcina sp. ANT_H38 (Prokaryotes > Bacteria > Bacilli > Sporosarcina)
The steps and any description are KEGG's general ones. This genome's genes are matched to them by orthology.
Only part of this genome's gene assignments is listed here.
Class: Pathway map

Valine/isoleucine biosynthesis, pyruvate => valine / 2-oxobutanoate => isoleucine (module M00019, complete in this genome):
1) Pyruvate <=> (S)-2-Acetolactate. (S)-2-Acetolactate + CO2 <=> 2 Pyruvate (R00226, EC 2.2.1.6). Catalysed by acetolactate synthase I/II/III large subunit: ilvB (GGGNBK_04940), ilvB (GGGNBK_05670); acetolactate synthase I/III small subunit: ilvN (GGGNBK_05675).
2) (S)-2-Acetolactate <=> 3-Hydroxy-3-methyl-2-oxobutanoic acid (R05071, EC 1.1.1.86). Catalysed by ketol-acid reductoisomerase: ilvC (GGGNBK_05680).
3) 3-Hydroxy-3-methyl-2-oxobutanoic acid <=> (R)-2,3-Dihydroxy-3-methylbutanoate. (R)-2,3-Dihydroxy-3-methylbutanoate + NADP+ <=> 3-Hydroxy-3-methyl-2-oxobutanoic acid + NADPH + H+ (R04440, EC 1.1.1.86). Catalysed by ketol-acid reductoisomerase: ilvC.
  Alternative to steps 2-3: (S)-2-Acetolactate => (R)-2,3-Dihydroxy-3-methylbutanoate. (R)-2,3-Dihydroxy-3-methylbutanoate + NADP+ <=> (S)-2-Acetolactate + NADPH + H+ (R04439, EC 1.1.1.86). Catalysed by ketol-acid reductoisomerase: ilvC.
4) (R)-2,3-Dihydroxy-3-methylbutanoate <=> 3-Methyl-2-oxobutanoic acid. (R)-2,3-Dihydroxy-3-methylbutanoate <=> 3-Methyl-2-oxobutanoic acid + H2O (R04441, EC 4.2.1.9). Catalysed by dihydroxy-acid dehydratase: ilvD (GGGNBK_05665).
5) 3-Methyl-2-oxobutanoic acid <=> L-Valine. L-Valine + 2-Oxoglutarate <=> 3-Methyl-2-oxobutanoic acid + L-Glutamate (R01214, EC 2.6.1.42). Catalysed by branched-chain amino acid aminotransferase: ilvE (GGGNBK_17085).
6) New starting compound: 2-Oxobutanoate <=> (S)-2-Aceto-2-hydroxybutanoate. Pyruvate + 2-Oxobutanoate <=> (S)-2-Aceto-2-hydroxybutanoate + CO2 (R08648, EC 2.2.1.6). Catalysed by acetolactate synthase I/II/III large subunit: ilvB; acetolactate synthase I/III small subunit: ilvN.
7) (S)-2-Aceto-2-hydroxybutanoate <=> (R)-3-Hydroxy-3-methyl-2-oxopentanoate (R05069, EC 1.1.1.86). Catalysed by ketol-acid reductoisomerase: ilvC.
8) (R)-3-Hydroxy-3-methyl-2-oxopentanoate <=> (R)-2,3-Dihydroxy-3-methylpentanoate. (R)-2,3-Dihydroxy-3-methylpentanoate + NADP+ <=> (R)-3-Hydroxy-3-methyl-2-oxopentanoate + NADPH + H+ (R05068, EC 1.1.1.86). Catalysed by ketol-acid reductoisomerase: ilvC.
9) (R)-2,3-Dihydroxy-3-methylpentanoate <=> (S)-3-Methyl-2-oxopentanoic acid. (R)-2,3-Dihydroxy-3-methylpentanoate <=> (S)-3-Methyl-2-oxopentanoic acid + H2O (R05070, EC 4.2.1.9). Catalysed by dihydroxy-acid dehydratase: ilvD.
10) (S)-3-Methyl-2-oxopentanoic acid <=> L-Isoleucine. L-Isoleucine + 2-Oxoglutarate <=> (S)-3-Methyl-2-oxopentanoic acid + L-Glutamate (R02199, EC 2.6.1.42). Catalysed by branched-chain amino acid aminotransferase: ilvE.

C5 isoprenoid biosynthesis, non-mevalonate pathway (module M00096, complete in this genome):
1) D-Glyceraldehyde 3-phosphate + Pyruvate <=> 1-Deoxy-D-xylulose 5-phosphate. Pyruvate + D-Glyceraldehyde 3-phosphate <=> 1-Deoxy-D-xylulose 5-phosphate + CO2 (R05636, EC 2.2.1.7). Catalysed by 1-deoxy-D-xylulose-5-phosphate synthase: dxs (GGGNBK_10635).
2) 1-Deoxy-D-xylulose 5-phosphate <=> 2-C-Methyl-D-erythritol 4-phosphate. 2-C-Methyl-D-erythritol 4-phosphate + NADP+ <=> 1-Deoxy-D-xylulose 5-phosphate + NADPH + H+ (R05688, EC 1.1.1.267). Catalysed by 1-deoxy-D-xylulose-5-phosphate reductoisomerase: dxr (GGGNBK_08005).
3) 2-C-Methyl-D-erythritol 4-phosphate <=> 4-(Cytidine 5'-diphospho)-2-C-methyl-D-erythritol. Reaction R05633.
4) 4-(Cytidine 5'-diphospho)-2-C-methyl-D-erythritol <=> 2-Phospho-4-(cytidine 5'-diphospho)-2-C-methyl-D-erythritol. 4-(Cytidine 5'-diphospho)-2-C-methyl-D-erythritol + ATP <=> 2-Phospho-4-(cytidine 5'-diphospho)-2-C-methyl-D-erythritol + ADP (R05634, EC 2.7.1.148). Catalysed by 4-diphosphocytidyl-2-C-methyl-D-erythritol kinase: ispE (GGGNBK_01600).
5) 2-Phospho-4-(cytidine 5'-diphospho)-2-C-methyl-D-erythritol <=> 2-C-Methyl-D-erythritol 2,4-cyclodiphosphate. 2-Phospho-4-(cytidine 5'-diphospho)-2-C-methyl-D-erythritol <=> 2-C-Methyl-D-erythritol 2,4-cyclodiphosphate + CMP (R05637, EC 4.6.1.12). Catalysed by 2-C-methyl-D-erythritol 2,4-cyclodiphosphate synthase: ispF (GGGNBK_00080).
6) 2-C-Methyl-D-erythritol 2,4-cyclodiphosphate <=> 1-Hydroxy-2-methyl-2-butenyl 4-diphosphate. 2-C-Methyl-D-erythritol 2,4-cyclodiphosphate + 2 Reduced ferredoxin <=> 1-Hydroxy-2-methyl-2-butenyl 4-diphosphate + H2O + 2 Oxidized ferredoxin (R08689, EC 1.17.7.1). Catalysed by (E)-4-hydroxy-3-methylbut-2-enyl-diphosphate synthase: ispG (GGGNBK_10310). Alternatively: 1-Hydroxy-2-methyl-2-butenyl 4-diphosphate + H2O + Oxidized flavodoxin <=> 2-C-Methyl-D-erythritol 2,4-cyclodiphosphate + Reduced flavodoxin (R10859, EC 1.17.7.3). Catalysed by (E)-4-hydroxy-3-methylbut-2-enyl-diphosphate synthase: ispG.
7) 1-Hydroxy-2-methyl-2-butenyl 4-diphosphate <=> Isopentenyl diphosphate. 1-Hydroxy-2-methyl-2-butenyl 4-diphosphate + 2 Reduced ferredoxin + 2 H+ <=> Isopentenyl diphosphate + 2 Oxidized ferredoxin + H2O (R05884, EC 1.17.7.4). Catalysed by 4-hydroxy-3-methylbut-2-en-1-yl diphosphate reductase: ispH (GGGNBK_10265).
8) Isopentenyl diphosphate <=> Dimethylallyl diphosphate (R01123, EC 5.3.3.2). Catalysed by isopentenyl-diphosphate Delta-isomerase: fni (GGGNBK_12260).

Lysine biosynthesis, DAP aminotransferase pathway, aspartate => lysine (module M00527, complete in this genome):
1) L-Aspartate <=> 4-Phospho-L-aspartate. Reaction R00480.
2) 4-Phospho-L-aspartate <=> L-Aspartate 4-semialdehyde. L-Aspartate 4-semialdehyde + Orthophosphate + NADP+ <=> 4-Phospho-L-aspartate + NADPH + H+ (R02291, EC 1.2.1.11). Catalysed by aspartate-semialdehyde dehydrogenase: asd (GGGNBK_08100).
3) L-Aspartate 4-semialdehyde <=> (2S,4S)-4-Hydroxy-2,3,4,5-tetrahydrodipicolinate. L-Aspartate 4-semialdehyde + Pyruvate <=> (2S,4S)-4-Hydroxy-2,3,4,5-tetrahydrodipicolinate + H2O (R10147, EC 4.3.3.7). Catalysed by 4-hydroxy-tetrahydrodipicolinate synthase: dapA (GGGNBK_08105), hpaI (GGGNBK_09510), dapA (GGGNBK_20755).
4) (2S,4S)-4-Hydroxy-2,3,4,5-tetrahydrodipicolinate <=> 2,3,4,5-Tetrahydrodipicolinate. 2,3,4,5-Tetrahydrodipicolinate + NAD+ + H2O <=> (2S,4S)-4-Hydroxy-2,3,4,5-tetrahydrodipicolinate + NADH + H+ (R04198, EC 1.17.1.8). Catalysed by 4-hydroxy-tetrahydrodipicolinate reductase: dapB (GGGNBK_10035). Alternatively: 2,3,4,5-Tetrahydrodipicolinate + NADP+ + H2O <=> (2S,4S)-4-Hydroxy-2,3,4,5-tetrahydrodipicolinate + NADPH + H+ (R04199, EC 1.17.1.8). Catalysed by 4-hydroxy-tetrahydrodipicolinate reductase: dapB.
5) 2,3,4,5-Tetrahydrodipicolinate <=> LL-2,6-Diaminoheptanedioate. LL-2,6-Diaminoheptanedioate + 2-Oxoglutarate <=> 2,3,4,5-Tetrahydrodipicolinate + L-Glutamate + H2O (R07613, EC 2.6.1.83). Catalysed by LL-diaminopimelate aminotransferase: GGGNBK_12030.
6) LL-2,6-Diaminoheptanedioate <=> meso-2,6-Diaminoheptanedioate (R02735, EC 5.1.1.7). Catalysed by diaminopimelate epimerase: dapF (GGGNBK_12035).
7) meso-2,6-Diaminoheptanedioate <=> L-Lysine. meso-2,6-Diaminoheptanedioate <=> L-Lysine + CO2 (R00451, EC 4.1.1.20). Catalysed by diaminopimelate decarboxylase: lysA (GGGNBK_09730).

Riboflavin biosynthesis, plants and bacteria, GTP => riboflavin/FMN/FAD (module M00125, complete in this genome):
1) GTP <=> 2,5-Diamino-6-(5-phospho-D-ribosylamino)pyrimidin-4(3H)-one. GTP + 4 H2O <=> Formate + 2,5-Diamino-6-(5-phospho-D-ribosylamino)pyrimidin-4(3H)-one + 2 Orthophosphate (R00425, EC 3.5.4.25). Catalysed by 3,4-dihydroxy 2-butanone 4-phosphate synthase / GTP cyclohydrolase II: ribA (GGGNBK_16525).
2) 2,5-Diamino-6-(5-phospho-D-ribosylamino)pyrimidin-4(3H)-one <=> 5-Amino-6-(5'-phosphoribosylamino)uracil. 2,5-Diamino-6-(5-phospho-D-ribosylamino)pyrimidin-4(3H)-one + H2O <=> 5-Amino-6-(5'-phosphoribosylamino)uracil + Ammonia (R03459, EC 3.5.4.26). Catalysed by diaminohydroxyphosphoribosylaminopyrimidine deaminase / 5-amino-6-(5-phosphoribosylamino)uracil reductase: ribD (GGGNBK_16535).
3) 5-Amino-6-(5'-phosphoribosylamino)uracil <=> 5-Amino-6-(5'-phospho-D-ribitylamino)uracil. 5-Amino-6-(5'-phospho-D-ribitylamino)uracil + NADP+ <=> 5-Amino-6-(5'-phosphoribosylamino)uracil + NADPH + H+ (R03458, EC 1.1.1.193). Catalysed by diaminohydroxyphosphoribosylaminopyrimidine deaminase / 5-amino-6-(5-phosphoribosylamino)uracil reductase: ribD.
4) 5-Amino-6-(5'-phospho-D-ribitylamino)uracil <=> 5-Amino-6-(1-D-ribitylamino)uracil. 5-Amino-6-(5'-phospho-D-ribitylamino)uracil + H2O <=> 5-Amino-6-(1-D-ribitylamino)uracil + Orthophosphate (R07280, EC 3.1.3.104). Catalysed by 5-amino-6-(5-phospho-D-ribitylamino)uracil phosphatase: cof (GGGNBK_06545).
5) New starting compound: D-Ribulose 5-phosphate <=> L-3,4-Dihydroxybutan-2-one 4-phosphate. D-Ribulose 5-phosphate <=> L-3,4-Dihydroxybutan-2-one 4-phosphate + Formate (R07281, EC 4.1.99.12). Catalysed by 3,4-dihydroxy 2-butanone 4-phosphate synthase / GTP cyclohydrolase II: ribA.
6) 5-Amino-6-(1-D-ribitylamino)uracil + L-3,4-Dihydroxybutan-2-one 4-phosphate <=> 6,7-Dimethyl-8-(D-ribityl)lumazine. 5-Amino-6-(1-D-ribitylamino)uracil + L-3,4-Dihydroxybutan-2-one 4-phosphate <=> 6,7-Dimethyl-8-(D-ribityl)lumazine + 2 H2O + Orthophosphate (R04457, EC 2.5.1.78). Catalysed by 6,7-dimethyl-8-ribityllumazine synthase: ribE (GGGNBK_16520).
7) 6,7-Dimethyl-8-(D-ribityl)lumazine <=> Riboflavin. 2 6,7-Dimethyl-8-(D-ribityl)lumazine <=> Riboflavin + 5-Amino-6-(1-D-ribitylamino)uracil (R00066, EC 2.5.1.9). Catalysed by riboflavin synthase: ribE (GGGNBK_16530).
8) Riboflavin <=> FMN. Reaction R00549.
9) FMN <=> FAD. Reaction R00161.

Shikimate pathway, phosphoenolpyruvate + erythrose-4P => chorismate (module M00022, complete in this genome):
1) Phosphoenolpyruvate + D-Erythrose 4-phosphate <=> 2-Dehydro-3-deoxy-D-arabino-heptonate 7-phosphate. Phosphoenolpyruvate + D-Erythrose 4-phosphate + H2O <=> 2-Dehydro-3-deoxy-D-arabino-heptonate 7-phosphate + Orthophosphate (R01826, EC 2.5.1.54). Catalysed by 3-deoxy-7-phosphoheptulonate synthase / chorismate mutase: aroGA (GGGNBK_15930).
2) 2-Dehydro-3-deoxy-D-arabino-heptonate 7-phosphate <=> 3-Dehydroquinate. 2-Dehydro-3-deoxy-D-arabino-heptonate 7-phosphate <=> 3-Dehydroquinate + Orthophosphate (R03083, EC 4.2.3.4). Catalysed by 3-dehydroquinate synthase: aroB (GGGNBK_09960).
3) 3-Dehydroquinate <=> 3-Dehydroshikimate. 3-Dehydroquinate <=> 3-Dehydroshikimate + H2O (R03084, EC 4.2.1.10). Catalysed by 3-dehydroquinate dehydratase II: aroQ (GGGNBK_10555).
4) 3-Dehydroshikimate <=> Shikimate. Reaction R02413.
5) Shikimate <=> Shikimate 3-phosphate. ATP + Shikimate <=> ADP + Shikimate 3-phosphate (R02412, EC 2.7.1.71). Catalysed by shikimate kinase: aroK (GGGNBK_10430).
6) Shikimate 3-phosphate <=> 5-O-(1-Carboxyvinyl)-3-phosphoshikimate. Phosphoenolpyruvate + Shikimate 3-phosphate <=> Orthophosphate + 5-O-(1-Carboxyvinyl)-3-phosphoshikimate (R03460, EC 2.5.1.19). Catalysed by 3-phosphoshikimate 1-carboxyvinyltransferase: aroA (GGGNBK_09980), aroA (GGGNBK_12550).
7) 5-O-(1-Carboxyvinyl)-3-phosphoshikimate <=> Chorismate. 5-O-(1-Carboxyvinyl)-3-phosphoshikimate <=> Chorismate + Orthophosphate (R01714, EC 4.2.3.5). Catalysed by chorismate synthase: aroC (GGGNBK_09955).

Glyoxylate cycle (module M00012, complete in this genome):
1) Acetyl-CoA + Oxaloacetate <=> Citrate. Citrate + CoA <=> Acetyl-CoA + H2O + Oxaloacetate (R00351, EC 2.3.3.1, 2.3.3.5). Catalysed by citrate synthase: GGGNBK_06170; 2-methylcitrate synthase: citZ (GGGNBK_15675).
2) Citrate <=> cis-Aconitate. Citrate <=> cis-Aconitate + H2O (R01325, EC 4.2.1.3). Catalysed by aconitate hydratase A / 2-methylisocitrate dehydratase: acnA (GGGNBK_12375).
3) cis-Aconitate <=> Isocitrate. Isocitrate <=> cis-Aconitate + H2O (R01900, EC 4.2.1.3). Catalysed by aconitate hydratase A / 2-methylisocitrate dehydratase: acnA.
4) Isocitrate <=> Glyoxylate. Isocitrate <=> Succinate + Glyoxylate (R00479, EC 4.1.3.1). Catalysed by isocitrate/methylisocitrate lyase: aceA (GGGNBK_05755).
5) Acetyl-CoA + Glyoxylate <=> (S)-Malate. (S)-Malate + CoA <=> Acetyl-CoA + H2O + Glyoxylate (R00472, EC 2.3.3.9). Catalysed by malate synthase: aceB (GGGNBK_05760), GGGNBK_13535.
6) (S)-Malate <=> Oxaloacetate. (S)-Malate + NAD+ <=> Oxaloacetate + NADH + H+ (R00342, EC 1.1.1.37). Catalysed by malate dehydrogenase: mdh (GGGNBK_15665).

Pantothenate biosynthesis, valine/L-aspartate => pantothenate (module M00119, complete in this genome):
1) L-Valine <=> 3-Methyl-2-oxobutanoic acid. Reaction R01214 (ilvE), as in step 5 of module M00019.
2) 3-Methyl-2-oxobutanoic acid <=> 2-Dehydropantoate. 5,10-Methylenetetrahydrofolate + 3-Methyl-2-oxobutanoic acid + H2O <=> Tetrahydrofolate + 2-Dehydropantoate (R01226, EC 2.1.2.11). Catalysed by 3-methyl-2-oxobutanoate hydroxymethyltransferase: panB (GGGNBK_10055).
3) 2-Dehydropantoate <=> (R)-Pantoate. Reaction R02472.
4) New starting compound: L-Aspartate <=> beta-Alanine. L-Aspartate <=> beta-Alanine + CO2 (R00489, EC 4.1.1.11). Catalysed by aspartate 1-decarboxylase: panD (GGGNBK_10065).
5) (R)-Pantoate + beta-Alanine <=> Pantothenate. ATP + (R)-Pantoate + beta-Alanine <=> AMP + Diphosphate + Pantothenate (R02473, EC 6.3.2.1). Catalysed by pantoate--beta-alanine ligase: panC (GGGNBK_10060).

C10-C20 isoprenoid biosynthesis, bacteria (module M00364, complete in this genome):
1) Dimethylallyl diphosphate + Isopentenyl diphosphate <=> Geranyl diphosphate. Dimethylallyl diphosphate + Isopentenyl diphosphate <=> Diphosphate + Geranyl diphosphate (R01658, EC 2.5.1.1). Catalysed by geranylgeranyl diphosphate synthase, type II: ispA (GGGNBK_10630).
2) Geranyl diphosphate + Isopentenyl diphosphate <=> trans,trans-Farnesyl diphosphate. Geranyl diphosphate + Isopentenyl diphosphate <=> Diphosphate + trans,trans-Farnesyl diphosphate (R02003, EC 2.5.1.10). Catalysed by geranylgeranyl diphosphate synthase, type II: ispA.
3) trans,trans-Farnesyl diphosphate + Isopentenyl diphosphate <=> Geranylgeranyl diphosphate. trans,trans-Farnesyl diphosphate + Isopentenyl diphosphate <=> Diphosphate + Geranylgeranyl diphosphate (R02061, EC 2.5.1.29). Catalysed by geranylgeranyl diphosphate synthase, type II: ispA.

Leucine biosynthesis, 2-oxoisovalerate => 2-oxoisocaproate (module M00432, complete in this genome):
1) 3-Methyl-2-oxobutanoic acid + Acetyl-CoA <=> alpha-Isopropylmalate. alpha-Isopropylmalate + CoA <=> Acetyl-CoA + 3-Methyl-2-oxobutanoic acid + H2O (R01213, EC 2.3.3.13). Catalysed by 2-isopropylmalate synthase: leuA (GGGNBK_05685).
2) alpha-Isopropylmalate <=> (2R,3S)-3-Isopropylmalate. alpha-Isopropylmalate <=> 2-Isopropylmaleate + H2O (R03968, EC 4.2.1.33). Catalysed by 3-isopropylmalate/(R)-2-methylmalate dehydratase large subunit: leuC (GGGNBK_05695); 3-isopropylmalate/(R)-2-methylmalate dehydratase small subunit: leuD (GGGNBK_05700). Then: (2R,3S)-3-Isopropylmalate <=> 2-Isopropylmaleate + H2O (R04001, EC 4.2.1.33). Catalysed by 3-isopropylmalate/(R)-2-methylmalate dehydratase large subunit: leuC; 3-isopropylmalate/(R)-2-methylmalate dehydratase small subunit: leuD.
3) (2R,3S)-3-Isopropylmalate => 4-Methyl-2-oxopentanoate. Reaction R04426 then R01652.

Cysteine biosynthesis, serine => cysteine (module M00021, complete in this genome):
1) L-Serine <=> O-Acetyl-L-serine. L-Serine + Acetyl-CoA <=> O-Acetyl-L-serine + CoA (R00586, EC 2.3.1.30). Catalysed by serine O-acetyltransferase: cysE (GGGNBK_00070).
2) O-Acetyl-L-serine + Hydrogen sulfide <=> L-Cysteine. O-Acetyl-L-serine + Hydrogen sulfide <=> L-Cysteine + Acetate (R00897, EC 2.5.1.47). Catalysed by cysteine synthase: cysK (GGGNBK_01930), cysK (GGGNBK_11155).

Heme biosynthesis, plants and bacteria, glutamate => heme (module M00121, partly present):
1) L-Glutamate <=> L-Glutamyl-tRNA(Glu). Reaction R05578.
2) L-Glutamyl-tRNA(Glu) <=> (S)-4-Amino-5-oxopentanoate. L-Glutamyl-tRNA(Glu) + NADPH + H+ <=> (S)-4-Amino-5-oxopentanoate + tRNA(Glu) + NADP+ (R04109, EC 1.2.1.70). Catalysed by glutamyl-tRNA reductase: hemA (GGGNBK_14760).
3) (S)-4-Amino-5-oxopentanoate <=> 5-Aminolevulinate. 5-Aminolevulinate <=> (S)-4-Amino-5-oxopentanoate (R02272, EC 5.4.3.8). Catalysed by glutamate-1-semialdehyde 2,1-aminomutase: hemL (GGGNBK_14735), hemL (GGGNBK_20340).
4) 5-Aminolevulinate <=> Porphobilinogen. 2 5-Aminolevulinate <=> Porphobilinogen + 2 H2O (R00036, EC 4.2.1.24). Catalysed by porphobilinogen synthase: hemB (GGGNBK_14740).
5) Porphobilinogen <=> Hydroxymethylbilane. 4 Porphobilinogen + H2O <=> Hydroxymethylbilane + 4 Ammonia (R00084, EC 2.5.1.61). Catalysed by hydroxymethylbilane synthase: hemC (GGGNBK_14750).
6) Hydroxymethylbilane <=> Uroporphyrinogen III. Hydroxymethylbilane <=> Uroporphyrinogen III + H2O (R03165, EC 4.2.1.75). Catalysed by uroporphyrinogen-III synthase: hemD (GGGNBK_14745).
7) Uroporphyrinogen III <=> Coproporphyrinogen III. Uroporphyrinogen III <=> Coproporphyrinogen III + 4 CO2 (R03197, EC 4.1.1.37). Catalysed by uroporphyrinogen decarboxylase: hemE (GGGNBK_06080).
8) Coproporphyrinogen III <=> Protoporphyrinogen IX. Coproporphyrinogen III + 2 S-Adenosyl-L-methionine <=> Protoporphyrinogen IX + 2 CO2 + 2 L-Methionine + 2 5'-Deoxyadenosine (R06895, EC 1.3.98.3). Catalysed by oxygen-independent coproporphyrinogen III oxidase: hemW (GGGNBK_14170), hemN (GGGNBK_20045).
9) Protoporphyrinogen IX <=> Protoporphyrin. Protoporphyrinogen IX + 3 Oxygen <=> Protoporphyrin + 3 Hydrogen peroxide (R03222, EC 1.3.3.4). Catalysed by protoporphyrinogen/coproporphyrinogen III oxidase: hemY (GGGNBK_06090).
10) Protoporphyrin <=> Heme. Protoporphyrin + Fe2+ <=> Heme + 2 H+ (R00310, EC 4.98.1.1). Catalysed by protoporphyrin/coproporphyrin ferrochelatase: hemH (GGGNBK_06085).

Menaquinone biosynthesis, chorismate (+ polyprenyl-PP) => menaquinol (module M00116, partly present):
1) Chorismate <=> Isochorismate (R01717, EC 5.4.4.2). Catalysed by menaquinone-specific isochorismate synthase: menF (GGGNBK_17815).
2) Isochorismate <=> 2-Succinyl-5-enolpyruvyl-6-hydroxy-3-cyclohexene-1-carboxylate. Isochorismate + 2-Oxoglutarate <=> 2-Succinyl-5-enolpyruvyl-6-hydroxy-3-cyclohexene-1-carboxylate + CO2 (R08165, EC 2.2.1.9). Catalysed by 2-succinyl-5-enolpyruvyl-6-hydroxy-3-cyclohexene-1-carboxylate synthase: menD (GGGNBK_17810).
3) 2-Succinyl-5-enolpyruvyl-6-hydroxy-3-cyclohexene-1-carboxylate <=> (1R,6R)-6-Hydroxy-2-succinylcyclohexa-2,4-diene-1-carboxylate. 2-Succinyl-5-enolpyruvyl-6-hydroxy-3-cyclohexene-1-carboxylate <=> (1R,6R)-6-Hydroxy-2-succinylcyclohexa-2,4-diene-1-carboxylate + Pyruvate (R08166, EC 4.2.99.20). Catalysed by 2-succinyl-6-hydroxy-2,4-cyclohexadiene-1-carboxylate synthase: menH (GGGNBK_17805).
4) (1R,6R)-6-Hydroxy-2-succinylcyclohexa-2,4-diene-1-carboxylate <=> 2-Succinylbenzoate. 2-Succinylbenzoate + H2O <=> (1R,6R)-6-Hydroxy-2-succinylcyclohexa-2,4-diene-1-carboxylate (R04031, EC 4.2.1.113). Catalysed by o-succinylbenzoate synthase: menC (GGGNBK_13995).
5) 2-Succinylbenzoate <=> 2-Succinylbenzoyl-CoA. ATP + 2-Succinylbenzoate + CoA <=> AMP + Diphosphate + 2-Succinylbenzoyl-CoA (R04030, EC 6.2.1.26). Catalysed by o-succinylbenzoate---CoA ligase: GGGNBK_17790.
6) 2-Succinylbenzoyl-CoA <=> 1,4-Dihydroxy-2-naphthoyl-CoA. 2-Succinylbenzoyl-CoA <=> 1,4-Dihydroxy-2-naphthoyl-CoA + H2O (R07263, EC 4.1.3.36). Catalysed by naphthoate synthase: menB (GGGNBK_17800).
7) 1,4-Dihydroxy-2-naphthoyl-CoA <=> 1,4-Dihydroxy-2-naphthoate. Reaction R07262.
8) 1,4-Dihydroxy-2-naphthoate + all-trans-Polyprenyl diphosphate <=> Demethylmenaquinol. all-trans-Polyprenyl diphosphate + 1,4-Dihydroxy-2-naphthoate <=> Demethylmenaquinol + Diphosphate + CO2 (R10757, EC 2.5.1.74). Catalysed by 1,4-dihydroxy-2-naphthoate polyprenyltransferase: menA (GGGNBK_17820).
9) Demethylmenaquinol <=> Menaquinol. Demethylmenaquinol + S-Adenosyl-L-methionine <=> Menaquinol + S-Adenosyl-L-homocysteine (R09736, EC 2.1.1.163). Catalysed by demethylmenaquinone methyltransferase / 2-methoxy-6-polyprenyl-1,4-benzoquinol methylase: ubiE (GGGNBK_09935).

Siroheme biosynthesis, glutamyl-tRNA => siroheme (module M00846, partly present):
1) L-Glutamyl-tRNA(Glu) <=> (S)-4-Amino-5-oxopentanoate. Reaction R04109 (hemA), as in step 2 of module M00121.
2) (S)-4-Amino-5-oxopentanoate <=> 5-Aminolevulinate. Reaction R02272 (hemL), as in step 3 of module M00121.
3) 5-Aminolevulinate <=> Porphobilinogen. Reaction R00036 (hemB), as in step 4 of module M00121.
4) Porphobilinogen <=> Hydroxymethylbilane. Reaction R00084 (hemC), as in step 5 of module M00121.
5) Hydroxymethylbilane <=> Uroporphyrinogen III. Reaction R03165 (hemD), as in step 6 of module M00121.
6) Uroporphyrinogen III <=> Precorrin 2. 2 S-Adenosyl-L-methionine + Uroporphyrinogen III <=> 2 S-Adenosyl-L-homocysteine + Precorrin 2 (R03194, EC 2.1.1.107). Catalysed by uroporphyrin-III C-methyltransferase: cysG (GGGNBK_11125).
7) Precorrin 2 <=> Sirohydrochlorin. Reaction R03947.
8) Sirohydrochlorin <=> Siroheme. Siroheme + 2 H+ <=> Fe2+ + Sirohydrochlorin (R02864, EC 4.99.1.4). Catalysed by sirohydrochlorin ferrochelatase: sirB (GGGNBK_11130).

Histidine biosynthesis, PRPP => histidine (module M00026, partly present):
1) 5-Phospho-alpha-D-ribose 1-diphosphate <=> 1-(5-Phospho-D-ribosyl)-ATP. 1-(5-Phospho-D-ribosyl)-ATP + Diphosphate <=> ATP + 5-Phospho-alpha-D-ribose 1-diphosphate (R01071, EC 2.4.2.17). Catalysed by ATP phosphoribosyltransferase: hisG (GGGNBK_16715); ATP phosphoribosyltransferase regulatory subunit: hisZ (GGGNBK_16720).
2) 1-(5-Phospho-D-ribosyl)-ATP <=> Phosphoribosyl-AMP. 1-(5-Phospho-D-ribosyl)-ATP + H2O <=> Phosphoribosyl-AMP + Diphosphate (R04035, EC 3.6.1.31). Catalysed by phosphoribosyl-AMP cyclohydrolase / phosphoribosyl-ATP pyrophosphohydrolase: hisIE (GGGNBK_16690).
3) Phosphoribosyl-AMP <=> 5-(5-Phospho-D-ribosylaminoformimino)-1-(5-phosphoribosyl)-imidazole-4-carboxamide. Phosphoribosyl-AMP + H2O <=> 5-(5-Phospho-D-ribosylaminoformimino)-1-(5-phosphoribosyl)-imidazole-4-carboxamide (R04037, EC 3.5.4.19). Catalysed by phosphoribosyl-AMP cyclohydrolase / phosphoribosyl-ATP pyrophosphohydrolase: hisIE.
4) 5-(5-Phospho-D-ribosylaminoformimino)-1-(5-phosphoribosyl)-imidazole-4-carboxamide <=> N-(5'-Phospho-D-1'-ribulosylformimino)-5-amino-1-(5''-phospho-D-ribosyl)-4-imidazolecarboxamide (R04640, EC 5.3.1.16). Catalysed by phosphoribosylformimino-5-aminoimidazole carboxamide ribotide isomerase: hisA (GGGNBK_16700).
5) N-(5'-Phospho-D-1'-ribulosylformimino)-5-amino-1-(5''-phospho-D-ribosyl)-4-imidazolecarboxamide <=> D-erythro-1-(Imidazol-4-yl)glycerol 3-phosphate. N-(5'-Phospho-D-1'-ribulosylformimino)-5-amino-1-(5''-phospho-D-ribosyl)-4-imidazolecarboxamide + L-Glutamine <=> D-erythro-1-(Imidazol-4-yl)glycerol 3-phosphate + 1-(5'-Phosphoribosyl)-5-amino-4-imidazolecarboxamide + L-Glutamate (R04558, EC 4.3.2.10). Catalysed by imidazole glycerol-phosphate synthase subunit HisF: hisF (GGGNBK_16695).
6) D-erythro-1-(Imidazol-4-yl)glycerol 3-phosphate <=> 3-(Imidazol-4-yl)-2-oxopropyl phosphate. Reaction R03457.
7) 3-(Imidazol-4-yl)-2-oxopropyl phosphate <=> L-Histidinol phosphate. L-Histidinol phosphate + 2-Oxoglutarate <=> 3-(Imidazol-4-yl)-2-oxopropyl phosphate + L-Glutamate (R03243, EC 2.6.1.9). Catalysed by histidinol-phosphate aminotransferase: hisC (GGGNBK_09970), hisC (GGGNBK_16685).
8) L-Histidinol phosphate <=> L-Histidinol. Reaction R03013.
9) L-Histidinol <=> L-Histidinal. Reaction R03012.
10) L-Histidinal <=> L-Histidine. Reaction R01163.

Ornithine-ammonia cycle (module M00978, partly present):
1) Ammonia <=> L-Glutamine. ATP + L-Glutamate + Ammonia <=> ADP + Orthophosphate + L-Glutamine (R00253, EC 6.3.1.2). Catalysed by glutamine synthetase: glnA (GGGNBK_11020), glnA (GGGNBK_12040).
2) L-Glutamine <=> Carbamoyl phosphate. 2 ATP + L-Glutamine + HCO3- + H2O <=> 2 ADP + Orthophosphate + L-Glutamate + Carbamoyl phosphate (R00575, EC 6.3.5.5). Catalysed by carbamoyl-phosphate synthase small subunit: carA (GGGNBK_07460).
3) Carbamoyl phosphate <=> L-Citrulline. Carbamoyl phosphate + L-Ornithine <=> Orthophosphate + L-Citrulline (R01398, EC 2.1.3.3). Catalysed by ornithine carbamoyltransferase: argF (GGGNBK_15265).
4) L-Citrulline <=> N-(L-Arginino)succinate. ATP + L-Citrulline + L-Aspartate <=> AMP + Diphosphate + N-(L-Arginino)succinate (R01954, EC 6.3.4.5). Catalysed by argininosuccinate synthase: argG (GGGNBK_16760).
5) N-(L-Arginino)succinate <=> L-Arginine. N-(L-Arginino)succinate <=> Fumarate + L-Arginine (R01086, EC 4.3.2.1). Catalysed by argininosuccinate lyase: argH (GGGNBK_05615), argH (GGGNBK_17425).
6) L-Arginine <=> CO2 + Ammonia. Reaction R13308.

Phenylalanine biosynthesis, chorismate => phenylpyruvate => phenylalanine (module M00024, partly present):
1) Chorismate <=> Prephenate (R01715, EC 5.4.99.5). Catalysed by chorismate mutase: aroH (GGGNBK_09965); chorismate mutase: pheB (GGGNBK_14550); 3-deoxy-7-phosphoheptulonate synthase / chorismate mutase: aroGA.
2) Prephenate <=> Phenylpyruvate. Prephenate <=> Phenylpyruvate + H2O + CO2 (R01373, EC 4.2.1.51). Catalysed by prephenate dehydratase: pheA (GGGNBK_14545).
3) Phenylpyruvate <=> L-Phenylalanine. L-Phenylalanine + 2-Oxoglutarate <=> Phenylpyruvate + L-Glutamate (R00694, EC 2.6.1.1, 2.6.1.9). Catalysed by aspartate aminotransferase: aspB (GGGNBK_10080); histidinol-phosphate aminotransferase: hisC.

Threonine biosynthesis, aspartate => homoserine => threonine (module M00018, partly present):
1) L-Aspartate <=> 4-Phospho-L-aspartate. Reaction R00480.
2) 4-Phospho-L-aspartate <=> L-Aspartate 4-semialdehyde. Reaction R02291 (asd), as in step 2 of module M00527.
3) L-Aspartate 4-semialdehyde <=> L-Homoserine. Reaction R01773 or R01775.
4) L-Homoserine <=> O-Phospho-L-homoserine. ATP + L-Homoserine <=> ADP + O-Phospho-L-homoserine (R01771, EC 2.7.1.39). Catalysed by homoserine kinase: thrB (GGGNBK_01445).
5) O-Phospho-L-homoserine <=> L-Threonine. O-Phospho-L-homoserine + H2O <=> L-Threonine + Orthophosphate (R01466, EC 4.2.3.1). Catalysed by threonine synthase: thrC (GGGNBK_01440).

Trehalose biosynthesis, D-glucose-1P => trehalose (module M00565, partly present):
1) D-Glucose 1-phosphate <=> ADP-glucose. ATP + D-Glucose 1-phosphate <=> Diphosphate + ADP-glucose (R00948, EC 2.7.7.27). Catalysed by glucose-1-phosphate adenylyltransferase: glgC (GGGNBK_05800), glgD (GGGNBK_05810).
2) ADP-glucose <=> Amylose. ADP-glucose + Amylose <=> ADP + Amylose (R02421, EC 2.4.1.21). Catalysed by starch synthase: glgA (GGGNBK_05815).
3) Amylose <=> Starch (R02110, EC 2.4.1.18). Catalysed by 1,4-alpha-glucan branching enzyme: glgB (GGGNBK_05795).
4) Starch <=> Maltodextrin. Reaction R11261.
5) Maltodextrin <=> 1-alpha-D-[(1->4)-alpha-D-Glucosyl](n-1)-alpha-D-glucopyranoside. Reaction R01824.
6) 1-alpha-D-[(1->4)-alpha-D-Glucosyl](n-1)-alpha-D-glucopyranoside <=> alpha,alpha-Trehalose. Reaction R11256.

dTDP-L-Rha biosynthesis, Glc-1P => dTDP-L-Rha (module M00793, partly present):
1) D-Glucose 1-phosphate <=> dTDP-glucose. dTTP + D-Glucose 1-phosphate <=> Diphosphate + dTDP-glucose (R02328, EC 2.7.7.24). Catalysed by glucose-1-phosphate thymidylyltransferase: rfbA (GGGNBK_04505), rfbA (GGGNBK_19245).
2) dTDP-glucose <=> dTDP-4-oxo-6-deoxy-D-glucose. dTDP-glucose <=> dTDP-4-oxo-6-deoxy-D-glucose + H2O (R06513, EC 4.2.1.46). Catalysed by dTDP-glucose 4,6-dehydratase: rfbB (GGGNBK_04510), rfbB (GGGNBK_19240).
3) dTDP-4-oxo-6-deoxy-D-glucose <=> dTDP-4-dehydro-beta-L-rhamnose. Reaction R06514.
4) dTDP-4-dehydro-beta-L-rhamnose <=> dTDP-L-rhamnose. Reaction R02777.

Further reactions:
  Malonyl-CoA <=> 3,5,7,9,11,13,15-Heptaoxo-hexadecanoyl-[acp]. 8 Malonyl-CoA + Acyl-carrier protein <=> 3,5,7,9,11,13,15-Heptaoxo-hexadecanoyl-[acp] + 8 CO2 + 8 CoA (R09258, EC 2.3.1.-). Catalysed by minimal PKS ketosynthase (KS/KS alpha): GGGNBK_04525.
  3,5,7,9,11,13,15-Heptaoxo-hexadecanoyl-[acp] <=> 7,9,12-Octaketide intermediate 1 (R09259). Catalysed by minimal PKS ketosynthase (KS/KS alpha): GGGNBK_04525.
  Malonamoyl-[acyl-carrier protein] + Malonyl-CoA <=> 18-Carbamoyl-3,5,7,9,11,13,15,17-octaoxooctadecanoyl-[acp]. Malonamoyl-[acyl-carrier protein] + 8 Malonyl-CoA <=> 18-Carbamoyl-3,5,7,9,11,13,15,17-octaoxooctadecanoyl-[acp] + 8 CO2 + 8 CoA (R11516, EC 2.3.1.260). Catalysed by minimal PKS ketosynthase (KS/KS alpha): GGGNBK_04525.
  Malonyl-CoA <=> 3,5,7,9,11,13,15,17,19-Nonaoxo-eicosanoyl-[acp]. 10 Malonyl-CoA + Acyl-carrier protein <=> 3,5,7,9,11,13,15,17,19-Nonaoxo-eicosanoyl-[acp] + 10 CO2 + 10 CoA (R06643, EC 2.3.1.235, 2.3.1.-). Catalysed by minimal PKS ketosynthase (KS/KS alpha): GGGNBK_04525.
  3-Oxo-OPC8-CoA <=> OPC6-CoA. OPC6-CoA + Acetyl-CoA <=> CoA + 3-Oxo-OPC8-CoA (R07891, EC 2.3.1.16). Catalysed by acetyl-CoA acyltransferase: paaJ (GGGNBK_02870), paaJ (GGGNBK_19140).
  3-Oxo-OPC6-CoA <=> OPC4-CoA. OPC4-CoA + Acetyl-CoA <=> CoA + 3-Oxo-OPC6-CoA (R07895, EC 2.3.1.16). Catalysed by acetyl-CoA acyltransferase: paaJ.
  3-Oxo-OPC4-CoA <=> (+)-7-Isojasmonic acid CoA. (+)-7-Isojasmonic acid CoA + Acetyl-CoA <=> CoA + 3-Oxo-OPC4-CoA (R07899, EC 2.3.1.16). Catalysed by acetyl-CoA acyltransferase: paaJ.
  Acetyl-CoA <=> Acetoacetyl-CoA. 2 Acetyl-CoA <=> CoA + Acetoacetyl-CoA (R00238, EC 2.3.1.16, 2.3.1.9). Catalysed by acetyl-CoA C-acetyltransferase: paaJ (GGGNBK_03640), paaJ (GGGNBK_08305); acetyl-CoA acyltransferase: paaJ.
  Hydrogen peroxide <=> Oxygen. 2 Hydrogen peroxide <=> Oxygen + 2 H2O (R00009, EC 1.11.1.6). Catalysed by catalase: katE (GGGNBK_11195), katE (GGGNBK_16320), katE (GGGNBK_17080), katE (GGGNBK_17655).
  Glycine <=> L-Serine. 5,10-Methylenetetrahydrofolate + Glycine + H2O <=> Tetrahydrofolate + L-Serine (R00945, EC 2.1.2.1). Catalysed by glycine hydroxymethyltransferase: glyA (GGGNBK_03785).
  Glycine <=> Ammonia. Glycine + Tetrahydrofolate + NAD+ <=> 5,10-Methylenetetrahydrofolate + Ammonia + CO2 + NADH + H+ (R01221, EC 1.4.1.27). Catalysed by glycine cleavage system P protein (glycine dehydrogenase) subunit 1: gcvPA (GGGNBK_10440); dihydrolipoyl dehydrogenase: GGGNBK_09465; glycine cleavage system T protein (aminomethyltransferase): gcvT (GGGNBK_10435); glycine cleavage system H protein: gcvH (GGGNBK_19125).
  2-Methoxy-6-all-trans-polyprenyl-1,4-benzoquinol <=> 5-Methoxy-2-methyl-3-(all-trans-polyprenyl)benzene-1,4-diol. S-Adenosyl-L-methionine + 2-Methoxy-6-all-trans-polyprenyl-1,4-benzoquinol <=> S-Adenosyl-L-homocysteine + 5-Methoxy-2-methyl-3-(all-trans-polyprenyl)benzene-1,4-diol (R09737, EC 2.1.1.201). Catalysed by demethylmenaquinone methyltransferase / 2-methoxy-6-polyprenyl-1,4-benzoquinol methylase: ubiE.
  Anthraniloyl-CoA <=> 2-Methylquinolin-4-ol. Anthraniloyl-CoA + 2 Malonyl-CoA <=> 2-Methylquinolin-4-ol + 3 CO2 + 3 CoA (R12049, EC 2.3.1.-). Catalysed by acyl carrier protein: acpP (GGGNBK_07670).
  Indoleglycerol phosphate <=> Indole. Indoleglycerol phosphate <=> Indole + D-Glyceraldehyde 3-phosphate (R02340, EC 4.2.1.20). Catalysed by tryptophan synthase alpha chain: trpA (GGGNBK_00840).
  L-Methionine <=> S-Adenosyl-L-methionine. Orthophosphate + Diphosphate + S-Adenosyl-L-methionine <=> ATP + L-Methionine + H2O (R00177, EC 2.5.1.6). Catalysed by S-adenosylmethionine synthetase: metK (GGGNBK_17745).
  Chorismate <=> Anthranilate. Chorismate + Ammonia <=> Anthranilate + Pyruvate + H2O (R00985, EC 4.1.3.27). Catalysed by anthranilate synthase component I: trpE (GGGNBK_00865).
  Chorismate <=> Anthranilate. Chorismate + L-Glutamine <=> Anthranilate + Pyruvate + L-Glutamate (R00986, EC 4.1.3.27). Catalysed by anthranilate synthase component I: trpE.
  1-(2-Carboxyphenylamino)-1-deoxy-D-ribulose 5-phosphate <=> Indoleglycerol phosphate. 1-(2-Carboxyphenylamino)-1-deoxy-D-ribulose 5-phosphate <=> Indoleglycerol phosphate + CO2 + H2O (R03508, EC 4.1.1.48). Catalysed by indole-3-glycerol phosphate synthase: trpC (GGGNBK_00855).
